Fructose and mannose metabolism in Phocaeicola plebeius DSM 17135
Subsystem of Bacteroides_plebeius_DSM_17135_SEED_model (LuisSoares/MMinte), a genome-scale metabolic model of Phocaeicola plebeius DSM 17135. It holds 14 reactions and 15 genes.
The model file names no subsystems; reactions are grouped by the subsystem or pathway that their identifiers have in BiGG, VMH, KEGG or MetaCyc, so a group may be only a fragment of its pathway.

1. ATP:D-fructose-1-phosphate 6-phosphotransferase (rxn01492_c0), EC 2.7.1.56
   ATP + D-fructose-1-phosphate <=> ADP + H+ + D-fructose-1,6-bisphosphate  (cytosol_0)
   Genes: fig|484018.6.peg.2009

2. D-Fructose 1-phosphate D-glyceraldehyde-3-phosphate-lyase (rxn01870_c0), EC 4.1.2.13
   D-fructose-1-phosphate <=> Glycerone-phosphate + D-Glyceraldehyde  (cytosol_0)
   Genes: fig|484018.6.peg.3358

3. L-Fuculose-1-phosphate lactaldehyde-lyase (rxn01620_c0), EC 4.1.2.17
   L-Fuculose1-phosphate <=> Glycerone-phosphate + L-Lactaldehyde  (cytosol_0)
   Genes: fig|484018.6.peg.2584

4. L-Rhamnulose-1-phosphate lactaldehyde-lyase (rxn01621_c0), EC 4.1.2.19
   L-Rhamnulose 1-phosphate <=> Glycerone-phosphate + L-Lactaldehyde  (cytosol_0)
   Genes: fig|484018.6.peg.1306

5. ATP:D-glyceraldehyde 3-phosphotransferase (rxn00780_c0), EC 2.7.1.28
   ATP + D-Glyceraldehyde <=> ADP + H+ + Glyceraldehyde3-phosphate  (cytosol_0)
   Genes: fig|484018.6.peg.527

6. GDP-L-fucose:NADP+ 4-oxidoreductase (3,5-epimerizing) (rxn03962_c0), EC 1.1.1.271
   NADP + GDP-L-fucose <=> NADPH + H+ + GDP-4-dehydro-D-rhamnose  (cytosol_0)
   Genes: fig|484018.6.peg.1483

7. D-Glucitol:NAD+ 2-oxidoreductase (rxn00634_c0), EC 1.1.1.124, 1.1.1.138, 1.1.1.14
   NAD + Sorbitol <=> NADH + H+ + D-Fructose  (cytosol_0)
   Genes: fig|484018.6.peg.1518

8. L fucose aldose ketose isomerase (rxn02263_c0), EC 5.3.1.25, 5.3.1.3
   L-Fucose <=> L-Fuculose  (cytosol_0)
   Genes: fig|484018.6.peg.2585

9. ATP:L-fuculose 1-phosphotransferase (rxn02319_c0), EC 2.7.1.51
   ATP + L-Fuculose <=> ADP + H+ + L-Fuculose1-phosphate  (cytosol_0)
   Genes: fig|484018.6.peg.2583

10. L-Rhamnose ketol-isomerase (rxn01761_c0), EC 5.3.1.14
   L-Rhamnose <=> L-Rhamnulose  (cytosol_0)
   Genes: fig|484018.6.peg.1304 or fig|484018.6.peg.1304

11. ATP:L-rhamnulose 1-phosphotransferase (rxn02161_c0), EC 2.7.1.5
   ATP + L-Rhamnulose <=> ADP + H+ + L-Rhamnulose 1-phosphate  (cytosol_0)
   Genes: fig|484018.6.peg.1303

12. D-Mannose 6-phosphate 1,6-phosphomutase (rxn01329_c0), EC 5.4.2.8
   D-mannose-6-phosphate <=> D-Mannose1-phosphate  (cytosol_0)
   Genes: fig|484018.6.peg.2761

13. GTP:alpha-D-mannose-1-phosphate guanylyltransferase (rxn00641_c0), EC 2.7.7.13
   GTP + D-Mannose1-phosphate <=> PPi + GDP-mannose  (cytosol_0)
   Genes: (fig|484018.6.peg.2611 or fig|484018.6.peg.1134) or (fig|484018.6.peg.2611 or fig|484018.6.peg.1134)

14. GDP mannose 4 6 hydro lyase GDP 4 dehydro 6 deoxy D mannose forming (rxn00642_c0), EC 4.2.1.47
   GDP-mannose => H2O + GDP-4-dehydro-D-rhamnose  (cytosol_0)
   Genes: fig|484018.6.peg.1484

Genes: fig|484018.6.peg.1484, fig|484018.6.peg.2583, fig|484018.6.peg.2611, fig|484018.6.peg.1134, fig|484018.6.peg.527, fig|484018.6.peg.2009, fig|484018.6.peg.2584, fig|484018.6.peg.1303, fig|484018.6.peg.3358, fig|484018.6.peg.1483, fig|484018.6.peg.1518, fig|484018.6.peg.2585, fig|484018.6.peg.1304, fig|484018.6.peg.1306, fig|484018.6.peg.2761